Steroid biosynthesis in Anabaena sp. PCC 7108
Subsystem of Anabaena_sp__PCC_7108_net_KBase_model (jackmeersman/ComputationalBiologyResearch), a genome-scale metabolic model of Anabaena sp. PCC 7108. It holds 6 reactions and 4 genes.
The model file names no subsystems; reactions are grouped by the subsystem or pathway that their identifiers have in BiGG, VMH, KEGG or MetaCyc, so a group may be only a fragment of its pathway.

1. rxn07312, EC 2.1.1.41
   S-Adenosyl-L-methionine + Cycloartenol <=> S-Adenosyl-homocysteine + H+ + 24-Methylenecycloartanol  (cytosol_0)
   Genes: kb|g.32082.CDS.3626

2. S-Adenosyl-L-methionine:zymosterol C-methyltransferase, EC 2.1.1.41
   S-Adenosyl-L-methionine + Zymosterol <=> S-Adenosyl-homocysteine + H+ + Fecosterol  (cytosol_0)
   Genes: kb|g.32082.CDS.3626

3. (S)-2,3-Epoxysqualene mutase (cyclizing, lanosterol-forming), EC 5.4.99.7
   Squalene 2,3-oxide <=> Lanosterol  (cytosol_0)
   Genes: kb|g.32082.CDS.351

4. cholesterol ester acylhydrolase, EC 3.1.1.13
   H2O + Cholesterol ester <=> Carboxylic acid + H+ + Cholesterol  (cytosol_0)
   Genes: kb|g.32082.CDS.1667

5. Cholesterol:NAD+ delta7-oxidoreductase, EC 1.3.1.21
   NAD + Cholesterol <=> NADH + H+ + Provitamin D3  (cytosol_0)
   Genes: kb|g.32082.CDS.934

6. Cholesterol:NADP+ delta7-oxidoreductase, EC 1.3.1.21
   NADP + Cholesterol <=> NADPH + H+ + Provitamin D3  (cytosol_0)
   Genes: kb|g.32082.CDS.934